Pathway: Biosynthesis of secondary metabolites - Shewanella putrefaciens CN-32 (part 2 of 3)
KEGG pathway spc01110
Organism: Shewanella putrefaciens CN-32 (Prokaryotes > Bacteria > other Gammaproteobacteria > Shewanella)
The steps and any description are KEGG's general ones. This genome's genes are matched to them by orthology.

Phenylalanine biosynthesis, chorismate => phenylpyruvate => phenylalanine (module M00024, complete in this genome):
3) Phenylpyruvate <=> L-Phenylalanine. L-Phenylalanine + 2-Oxoglutarate <=> Phenylpyruvate + L-Glutamate (R00694, EC 2.6.1.1, 2.6.1.57, 2.6.1.9). Catalysed by aspartate aminotransferase: Sputcn32_2045; histidinol-phosphate aminotransferase: Sputcn32_2180; aromatic-amino-acid transaminase: Sputcn32_1945.

Cysteine biosynthesis, serine => cysteine (module M00021, complete in this genome):
1) L-Serine <=> O-Acetyl-L-serine. L-Serine + Acetyl-CoA <=> O-Acetyl-L-serine + CoA (R00586, EC 2.3.1.30). Catalysed by serine O-acetyltransferase: Sputcn32_2151.
2) O-Acetyl-L-serine + Hydrogen sulfide <=> L-Cysteine. O-Acetyl-L-serine + Hydrogen sulfide <=> L-Cysteine + Acetate (R00897, EC 2.5.1.47). Catalysed by cysteine synthase: Sputcn32_2370.

C5 isoprenoid biosynthesis, non-mevalonate pathway (module M00096, partly present):
1) D-Glyceraldehyde 3-phosphate + Pyruvate <=> 1-Deoxy-D-xylulose 5-phosphate. Pyruvate + D-Glyceraldehyde 3-phosphate <=> 1-Deoxy-D-xylulose 5-phosphate + CO2 (R05636, EC 2.2.1.7). Catalysed by 1-deoxy-D-xylulose-5-phosphate synthase: Sputcn32_1275.
2) 1-Deoxy-D-xylulose 5-phosphate <=> 2-C-Methyl-D-erythritol 4-phosphate. 2-C-Methyl-D-erythritol 4-phosphate + NADP+ <=> 1-Deoxy-D-xylulose 5-phosphate + NADPH + H+ (R05688, EC 1.1.1.267). Catalysed by 1-deoxy-D-xylulose-5-phosphate reductoisomerase: Sputcn32_1354.
3) 2-C-Methyl-D-erythritol 4-phosphate <=> 4-(Cytidine 5'-diphospho)-2-C-methyl-D-erythritol. 2-C-Methyl-D-erythritol 4-phosphate + CTP <=> 4-(Cytidine 5'-diphospho)-2-C-methyl-D-erythritol + Diphosphate (R05633, EC 2.7.7.60). Catalysed by 2-C-methyl-D-erythritol 4-phosphate cytidylyltransferase: Sputcn32_2755.
4) 4-(Cytidine 5'-diphospho)-2-C-methyl-D-erythritol <=> 2-Phospho-4-(cytidine 5'-diphospho)-2-C-methyl-D-erythritol. 4-(Cytidine 5'-diphospho)-2-C-methyl-D-erythritol + ATP <=> 2-Phospho-4-(cytidine 5'-diphospho)-2-C-methyl-D-erythritol + ADP (R05634, EC 2.7.1.148). Catalysed by 4-diphosphocytidyl-2-C-methyl-D-erythritol kinase: Sputcn32_0798.
5) 2-Phospho-4-(cytidine 5'-diphospho)-2-C-methyl-D-erythritol <=> 2-C-Methyl-D-erythritol 2,4-cyclodiphosphate. 2-Phospho-4-(cytidine 5'-diphospho)-2-C-methyl-D-erythritol <=> 2-C-Methyl-D-erythritol 2,4-cyclodiphosphate + CMP (R05637, EC 4.6.1.12). Catalysed by 2-C-methyl-D-erythritol 2,4-cyclodiphosphate synthase: Sputcn32_2754.
6) 2-C-Methyl-D-erythritol 2,4-cyclodiphosphate <=> 1-Hydroxy-2-methyl-2-butenyl 4-diphosphate. 2-C-Methyl-D-erythritol 2,4-cyclodiphosphate + 2 Reduced ferredoxin <=> 1-Hydroxy-2-methyl-2-butenyl 4-diphosphate + H2O + 2 Oxidized ferredoxin (R08689, EC 1.17.7.1). Catalysed by (E)-4-hydroxy-3-methylbut-2-enyl-diphosphate synthase: Sputcn32_2652. Alternatively: 1-Hydroxy-2-methyl-2-butenyl 4-diphosphate + H2O + Oxidized flavodoxin <=> 2-C-Methyl-D-erythritol 2,4-cyclodiphosphate + Reduced flavodoxin (R10859, EC 1.17.7.3). Catalysed by (E)-4-hydroxy-3-methylbut-2-enyl-diphosphate synthase: Sputcn32_2652.
7) 1-Hydroxy-2-methyl-2-butenyl 4-diphosphate <=> Isopentenyl diphosphate. 1-Hydroxy-2-methyl-2-butenyl 4-diphosphate + 2 Reduced ferredoxin + 2 H+ <=> Isopentenyl diphosphate + 2 Oxidized ferredoxin + H2O (R05884, EC 1.17.7.4). Catalysed by 4-hydroxy-3-methylbut-2-en-1-yl diphosphate reductase: Sputcn32_1062.
8) Isopentenyl diphosphate <=> Dimethylallyl diphosphate. Reaction R01123. No gene is listed for this step.

Lysine biosynthesis, DAP aminotransferase pathway, aspartate => lysine (module M00527, partly present):
1) L-Aspartate <=> 4-Phospho-L-aspartate. Reaction R00480 (Sputcn32_0680, Sputcn32_2744, Sputcn32_2735, Sputcn32_0617), as in step 1 of module M00018.
2) 4-Phospho-L-aspartate <=> L-Aspartate 4-semialdehyde. Reaction R02291 (Sputcn32_2443), as in step 2 of module M00018.
3) L-Aspartate 4-semialdehyde <=> (2S,4S)-4-Hydroxy-2,3,4,5-tetrahydrodipicolinate. L-Aspartate 4-semialdehyde + Pyruvate <=> (2S,4S)-4-Hydroxy-2,3,4,5-tetrahydrodipicolinate + H2O (R10147, EC 4.3.3.7). Catalysed by 4-hydroxy-tetrahydrodipicolinate synthase: Sputcn32_1702.
4) (2S,4S)-4-Hydroxy-2,3,4,5-tetrahydrodipicolinate <=> 2,3,4,5-Tetrahydrodipicolinate. 2,3,4,5-Tetrahydrodipicolinate + NAD+ + H2O <=> (2S,4S)-4-Hydroxy-2,3,4,5-tetrahydrodipicolinate + NADH + H+ (R04198, EC 1.17.1.8). Catalysed by 4-hydroxy-tetrahydrodipicolinate reductase: Sputcn32_2941. Alternatively: 2,3,4,5-Tetrahydrodipicolinate + NADP+ + H2O <=> (2S,4S)-4-Hydroxy-2,3,4,5-tetrahydrodipicolinate + NADPH + H+ (R04199, EC 1.17.1.8). Catalysed by 4-hydroxy-tetrahydrodipicolinate reductase: Sputcn32_2941.
5) 2,3,4,5-Tetrahydrodipicolinate <=> LL-2,6-Diaminoheptanedioate. Reaction R07613. No gene is listed for this step.
6) LL-2,6-Diaminoheptanedioate <=> meso-2,6-Diaminoheptanedioate (R02735, EC 5.1.1.7). Catalysed by diaminopimelate epimerase: Sputcn32_3582.
7) meso-2,6-Diaminoheptanedioate <=> L-Lysine. meso-2,6-Diaminoheptanedioate <=> L-Lysine + CO2 (R00451, EC 4.1.1.20). Catalysed by diaminopimelate decarboxylase: Sputcn32_3583.

Photorespiration (module M00532, partly present):
1) D-Ribulose 1,5-bisphosphate <=> 2-Phosphoglycolate + 3-Phospho-D-glycerate. Reaction R03140. No gene is listed for this step.
2) 2-Phosphoglycolate <=> Glycolate. 2-Phosphoglycolate + H2O <=> Glycolate + Orthophosphate (R01334, EC 3.1.3.18). Catalysed by phosphoglycolate phosphatase: Sputcn32_1575, Sputcn32_3699.
3) Glycolate + Oxygen <=> Glyoxylate + Hydrogen peroxide. Reaction R00475. No gene is listed for this step.
4) Hydrogen peroxide <=> Oxygen. 2 Hydrogen peroxide <=> Oxygen + 2 H2O (R00009, EC 1.11.1.6). Catalysed by catalase: Sputcn32_0590, Sputcn32_1472.
5) From the product of step 3: Glyoxylate + L-Glutamate <=> 2-Oxoglutarate + Glycine. Glycine + 2-Oxoglutarate <=> Glyoxylate + L-Glutamate (R00372, EC 2.6.1.44). Catalysed by alanine-glyoxylate transaminase / serine-glyoxylate transaminase / serine-pyruvate transaminase: Sputcn32_3610.
  Alternative to step 5: Glyoxylate => Glycine. L-Alanine + Glyoxylate <=> Pyruvate + Glycine (R00369, EC 2.6.1.44). Catalysed by alanine-glyoxylate transaminase / serine-glyoxylate transaminase / serine-pyruvate transaminase: Sputcn32_3610.
6) Glycine <=> L-Serine. 5,10-Methylenetetrahydrofolate + Glycine + H2O <=> Tetrahydrofolate + L-Serine (R00945, EC 2.1.2.1). Catalysed by glycine hydroxymethyltransferase: Sputcn32_2780.
7) L-Serine + Glyoxylate <=> Hydroxypyruvate + Glycine (R00588, EC 2.6.1.45). Catalysed by alanine-glyoxylate transaminase / serine-glyoxylate transaminase / serine-pyruvate transaminase: Sputcn32_3610.
8) Hydroxypyruvate <=> D-Glycerate. D-Glycerate + NAD+ <=> Hydroxypyruvate + NADH + H+ (R01388, EC 1.1.1.29). Catalysed by glycerate dehydrogenase: Sputcn32_0997.
9) D-Glycerate <=> 3-Phospho-D-glycerate. Reaction R01514. No gene is listed for this step.
10) From the product of step 7: Glycine <=> Ammonia. Glycine + Tetrahydrofolate + NAD+ <=> 5,10-Methylenetetrahydrofolate + Ammonia + CO2 + NADH + H+ (R01221, EC 1.4.1.27). Catalysed by glycine cleavage system P protein (glycine dehydrogenase): Sputcn32_3209; dihydrolipoyl dehydrogenase: Sputcn32_3415; glycine cleavage system T protein (aminomethyltransferase): Sputcn32_3211; glycine cleavage system H protein: Sputcn32_3210.

Siroheme biosynthesis, glutamyl-tRNA => siroheme (module M00846, partly present):
1) L-Glutamyl-tRNA(Glu) <=> (S)-4-Amino-5-oxopentanoate. Reaction R04109 (Sputcn32_0800), as in step 2 of module M00121.
2) (S)-4-Amino-5-oxopentanoate <=> 5-Aminolevulinate. Reaction R02272 (Sputcn32_1119), as in step 3 of module M00121.
3) 5-Aminolevulinate <=> Porphobilinogen. Reaction R00036 (Sputcn32_0497, Sputcn32_1755), as in step 4 of module M00121.
4) Porphobilinogen <=> Hydroxymethylbilane. Reaction R00084 (Sputcn32_3587), as in step 5 of module M00121.
5) Hydroxymethylbilane <=> Uroporphyrinogen III. Reaction R03165 (Sputcn32_3588), as in step 6 of module M00121.
6) Uroporphyrinogen III <=> Precorrin 2. 2 S-Adenosyl-L-methionine + Uroporphyrinogen III <=> 2 S-Adenosyl-L-homocysteine + Precorrin 2 (R03194, EC 2.1.1.107). Catalysed by uroporphyrin-III C-methyltransferase: Sputcn32_3044; uroporphyrin-III C-methyltransferase: Sputcn32_3589.
7) Precorrin 2 <=> Sirohydrochlorin. Precorrin 2 + NAD+ <=> Sirohydrochlorin + NADH + H+ (R03947, EC 1.3.1.76). Catalysed by precorrin-2 dehydrogenase: Sputcn32_2479.
8) Sirohydrochlorin <=> Siroheme. Reaction R02864. No gene is listed for this step.

Pantothenate biosynthesis, valine/L-aspartate => pantothenate (module M00119, partly present):
1) L-Valine <=> 3-Methyl-2-oxobutanoic acid. Reaction R01214 (Sputcn32_3649), as in step 5 of module M00019.
2) 3-Methyl-2-oxobutanoic acid <=> 2-Dehydropantoate. 5,10-Methylenetetrahydrofolate + 3-Methyl-2-oxobutanoic acid + H2O <=> Tetrahydrofolate + 2-Dehydropantoate (R01226, EC 2.1.2.11). Catalysed by 3-methyl-2-oxobutanoate hydroxymethyltransferase: Sputcn32_3132.
3) 2-Dehydropantoate <=> (R)-Pantoate. (R)-Pantoate + NADP+ <=> 2-Dehydropantoate + NADPH + H+ (R02472, EC 1.1.1.169). Catalysed by 2-dehydropantoate 2-reductase: Sputcn32_0816.
4) New starting compound: L-Aspartate <=> beta-Alanine. L-Aspartate <=> beta-Alanine + CO2 (R00489, EC 4.1.1.11). Catalysed by aspartate 1-decarboxylase: Sputcn32_1469.
5) (R)-Pantoate + beta-Alanine <=> Pantothenate. ATP + (R)-Pantoate + beta-Alanine <=> AMP + Diphosphate + Pantothenate (R02473, EC 6.3.2.1). Catalysed by pantoate--beta-alanine ligase: Sputcn32_3133.

Ornithine-ammonia cycle (module M00978, partly present):
1) Ammonia <=> L-Glutamine. ATP + L-Glutamate + Ammonia <=> ADP + Orthophosphate + L-Glutamine (R00253, EC 6.3.1.2). Catalysed by glutamine synthetase: Sputcn32_0412, Sputcn32_1093.
2) L-Glutamine <=> Carbamoyl phosphate. 2 ATP + L-Glutamine + HCO3- + H2O <=> 2 ADP + Orthophosphate + L-Glutamate + Carbamoyl phosphate (R00575, EC 6.3.5.5). Catalysed by carbamoyl-phosphate synthase large subunit: Sputcn32_2939; carbamoyl-phosphate synthase small subunit: Sputcn32_2940.
3) Carbamoyl phosphate <=> L-Citrulline. Carbamoyl phosphate + L-Ornithine <=> Orthophosphate + L-Citrulline (R01398, EC 2.1.3.3). Catalysed by ornithine carbamoyltransferase: Sputcn32_3715.
4) L-Citrulline <=> N-(L-Arginino)succinate. ATP + L-Citrulline + L-Aspartate <=> AMP + Diphosphate + N-(L-Arginino)succinate (R01954, EC 6.3.4.5). Catalysed by argininosuccinate synthase: Sputcn32_3714.
5) N-(L-Arginino)succinate <=> L-Arginine. N-(L-Arginino)succinate <=> Fumarate + L-Arginine (R01086, EC 4.3.2.1). Catalysed by argininosuccinate lyase: Sputcn32_3713.
6) L-Arginine <=> CO2 + Ammonia. Reaction R13308. No gene is listed for this step.

Trehalose biosynthesis, D-glucose-1P => trehalose (module M00565, partly present):
1) D-Glucose 1-phosphate <=> ADP-glucose. ATP + D-Glucose 1-phosphate <=> Diphosphate + ADP-glucose (R00948, EC 2.7.7.27). Catalysed by glucose-1-phosphate adenylyltransferase: Sputcn32_1251.
2) ADP-glucose <=> Amylose. ADP-glucose + Amylose <=> ADP + Amylose (R02421, EC 2.4.1.21). Catalysed by starch synthase: Sputcn32_1252.
3) Amylose <=> Starch (R02110, EC 2.4.1.18). Catalysed by 1,4-alpha-glucan branching enzyme: Sputcn32_1248.
4) Starch <=> Maltodextrin. Starch + n H2O <=> (n+1) Maltodextrin (R11261, EC 3.2.1.68). Catalysed by isoamylase: Sputcn32_1249.
5) Maltodextrin <=> 1-alpha-D-[(1->4)-alpha-D-Glucosyl](n-1)-alpha-D-glucopyranoside. Reaction R01824. No gene is listed for this step.
6) 1-alpha-D-[(1->4)-alpha-D-Glucosyl](n-1)-alpha-D-glucopyranoside <=> alpha,alpha-Trehalose. Reaction R11256. No gene is listed for this step.

C10-C20 isoprenoid biosynthesis, bacteria (module M00364, partly present):
1) Dimethylallyl diphosphate + Isopentenyl diphosphate <=> Geranyl diphosphate. Dimethylallyl diphosphate + Isopentenyl diphosphate <=> Diphosphate + Geranyl diphosphate (R01658, EC 2.5.1.1). Catalysed by farnesyl diphosphate synthase: Sputcn32_1276.
2) Geranyl diphosphate + Isopentenyl diphosphate <=> trans,trans-Farnesyl diphosphate. Geranyl diphosphate + Isopentenyl diphosphate <=> Diphosphate + trans,trans-Farnesyl diphosphate (R02003, EC 2.5.1.10). Catalysed by farnesyl diphosphate synthase: Sputcn32_1276.
3) trans,trans-Farnesyl diphosphate + Isopentenyl diphosphate <=> Geranylgeranyl diphosphate. Reaction R02061. No gene is listed for this step.

Further reactions:
  3-Oxo-OPC8-CoA <=> OPC6-CoA. OPC6-CoA + Acetyl-CoA <=> CoA + 3-Oxo-OPC8-CoA (R07891, EC 2.3.1.16). Catalysed by acetyl-CoA acyltransferase: Sputcn32_0012, Sputcn32_2460.
  3-Oxo-OPC6-CoA <=> OPC4-CoA. OPC4-CoA + Acetyl-CoA <=> CoA + 3-Oxo-OPC6-CoA (R07895, EC 2.3.1.16). Catalysed by acetyl-CoA acyltransferase: Sputcn32_0012, Sputcn32_2460.
  3-Oxo-OPC4-CoA <=> (+)-7-Isojasmonic acid CoA. (+)-7-Isojasmonic acid CoA + Acetyl-CoA <=> CoA + 3-Oxo-OPC4-CoA (R07899, EC 2.3.1.16). Catalysed by acetyl-CoA acyltransferase: Sputcn32_0012, Sputcn32_2460.
  Acetyl-CoA <=> Acetoacetyl-CoA. 2 Acetyl-CoA <=> CoA + Acetoacetyl-CoA (R00238, EC 2.3.1.16, 2.3.1.9). Catalysed by acetyl-CoA C-acetyltransferase: Sputcn32_1397; acetyl-CoA acyltransferase: Sputcn32_0012, Sputcn32_2460.
  trans-Anhydromevalonate 5-phosphate <=> Isopentenyl phosphate. trans-Anhydromevalonate 5-phosphate <=> Isopentenyl phosphate + CO2 (R12895, EC 4.1.1.126). Catalysed by flavin prenyltransferase: Sputcn32_0828.
  D-Mannose 6-phosphate <=> D-Mannose 1-phosphate (R01818, EC 5.4.2.8). Catalysed by phosphomannomutase: Sputcn32_1454.
  Anthraniloyl-CoA <=> 2-Methylquinolin-4-ol. Anthraniloyl-CoA + 2 Malonyl-CoA <=> 2-Methylquinolin-4-ol + 3 CO2 + 3 CoA (R12049, EC 2.3.1.-). Catalysed by acyl carrier protein: Sputcn32_0445, Sputcn32_0446, Sputcn32_1583.
  Indoleglycerol phosphate <=> Indole. Indoleglycerol phosphate <=> Indole + D-Glyceraldehyde 3-phosphate (R02340, EC 4.2.1.20). Catalysed by tryptophan synthase alpha chain: Sputcn32_2408; tryptophan synthase beta chain: Sputcn32_2407.
  L-Methionine <=> S-Adenosyl-L-methionine. Orthophosphate + Diphosphate + S-Adenosyl-L-methionine <=> ATP + L-Methionine + H2O (R00177, EC 2.5.1.6). Catalysed by S-adenosylmethionine synthetase: Sputcn32_0871.
  Prephenate <=> L-Arogenate. Oxaloacetate + L-Arogenate <=> L-Aspartate + Prephenate (R01731, EC 2.6.1.57). Catalysed by aromatic-amino-acid transaminase: Sputcn32_1945.
  L-Arogenate <=> L-Phenylalanine. L-Arogenate <=> L-Phenylalanine + H2O + CO2 (R00691, EC 4.2.1.51). Catalysed by chorismate mutase / prephenate dehydratase: Sputcn32_1177.
  Cadaverine => N-Hydroxycadaverine. Cadaverine + FADH2 + Oxygen <=> N-Hydroxycadaverine + FAD + H2O (R13598, EC 1.14.13.-). Catalysed by putrescine/cadaverine/1,3-diaminopropane N-hydroxylase: Sputcn32_2411.
  L-Glutamate + L-Cysteine => gamma-L-Glutamyl-L-cysteine. ATP + L-Glutamate + L-Cysteine <=> ADP + Orthophosphate + gamma-L-Glutamyl-L-cysteine (R00894, EC 6.3.2.2). Catalysed by glutamate---cysteine ligase: Sputcn32_1036.
  trans,trans-Farnesyl diphosphate <=> di-trans,poly-cis-Undecaprenyl diphosphate. trans,trans-Farnesyl diphosphate + 8 Isopentenyl diphosphate <=> di-trans,poly-cis-Undecaprenyl diphosphate + 8 Diphosphate (R06447, EC 2.5.1.31). Catalysed by undecaprenyl diphosphate synthase: Sputcn32_1352.
  trans,trans-Farnesyl diphosphate <=> all-trans-Octaprenyl diphosphate. trans,trans-Farnesyl diphosphate + 5 Isopentenyl diphosphate <=> all-trans-Octaprenyl diphosphate + 5 Diphosphate (R09248, EC 2.5.1.90). Catalysed by octaprenyl-diphosphate synthase: Sputcn32_0978.
  Acyl-carrier protein + Malonyl-CoA <=> Malonyl-[acyl-carrier protein]. Malonyl-CoA + Acyl-carrier protein <=> CoA + Malonyl-[acyl-carrier protein] (R01626, EC 2.3.1.39). Catalysed by [acyl-carrier-protein] S-malonyltransferase: Sputcn32_1581.
  Acetate <=> Acetyl-CoA. ATP + Acetate + CoA <=> AMP + Diphosphate + Acetyl-CoA (R00235, EC 6.2.1.1). Catalysed by acetyl-CoA synthetase: Sputcn32_2349.
  Propanoyl-CoA + Acetyl-CoA <=> 2-Methylacetoacetyl-CoA. Propanoyl-CoA + Acetyl-CoA <=> CoA + 2-Methylacetoacetyl-CoA (R00927, EC 2.3.1.16). Catalysed by acetyl-CoA acyltransferase: Sputcn32_0012, Sputcn32_2460.
  Acetaldehyde <=> Acetate. Acetaldehyde + NADP+ + H2O <=> Acetate + NADPH + H+ (R00711, EC 1.2.1.-). Catalysed by aldehyde dehydrogenase: Sputcn32_0364.
  Malonyl-CoA <=> Dodecanoyl-[acyl-carrier protein]. Malonyl-CoA + Acetyl-CoA <=> Dodecanoyl-[acyl-carrier protein] (R11671). Catalysed by 3-oxoacyl-[acyl-carrier protein] reductase: Sputcn32_0112, Sputcn32_0432, Sputcn32_1403, Sputcn32_1582, Sputcn32_2622; [acyl-carrier-protein] S-malonyltransferase: Sputcn32_1581.
  L-Aspartate <=> Oxaloacetate. L-Aspartate + 2-Oxoglutarate <=> Oxaloacetate + L-Glutamate (R00355, EC 2.6.1.1). Catalysed by aspartate aminotransferase: Sputcn32_2045.
  Oxaloacetate <=> Phosphoenolpyruvate. ATP + Oxaloacetate <=> ADP + Phosphoenolpyruvate + CO2 (R00341, EC 4.1.1.49). Catalysed by phosphoenolpyruvate carboxykinase (ATP): Sputcn32_3571.
  Pyruvate <=> Phosphoenolpyruvate. ATP + Pyruvate + H2O <=> AMP + Phosphoenolpyruvate + Orthophosphate (R00199, EC 2.7.9.2). Catalysed by pyruvate, water dikinase: Sputcn32_2243.
  Pyruvate <=> Phosphoenolpyruvate. ATP + Pyruvate <=> ADP + Phosphoenolpyruvate (R00200, EC 2.7.1.40). Catalysed by pyruvate kinase: Sputcn32_1864.
  Pyruvate <=> Acetyl-CoA. Pyruvate + CoA + NAD+ <=> Acetyl-CoA + CO2 + NADH + H+ (R00209, EC 1.2.1.104). Catalysed by pyruvate dehydrogenase E1 component: Sputcn32_3417; dihydrolipoyl dehydrogenase: Sputcn32_3415; pyruvate dehydrogenase E2 component (dihydrolipoyllysine-residue acetyltransferase): Sputcn32_3416.
  4-Coumarate <=> 4-Hydroxystyrene. 4-Coumarate <=> 4-Hydroxystyrene + CO2 (R02952, EC 4.1.1.102). Catalysed by flavin prenyltransferase: Sputcn32_0828.
  Sinapyl alcohol <=> Syringyl lignin (R03919, EC 1.11.1.21). Catalysed by catalase-peroxidase: Sputcn32_0415.
  L-Tyrosine <=> 3-(4-Hydroxyphenyl)pyruvate. L-Tyrosine + 2-Oxoglutarate <=> 3-(4-Hydroxyphenyl)pyruvate + L-Glutamate (R00734, EC 2.6.1.1, 2.6.1.57, 2.6.1.9). Catalysed by aspartate aminotransferase: Sputcn32_2045; histidinol-phosphate aminotransferase: Sputcn32_2180; aromatic-amino-acid transaminase: Sputcn32_1945.
  Coniferyl alcohol <=> Guaiacyl lignin (R02596, EC 1.11.1.21). Catalysed by catalase-peroxidase: Sputcn32_0415.
  4-Coumaryl alcohol <=> p-Hydroxyphenyl lignin (R04007, EC 1.11.1.21). Catalysed by catalase-peroxidase: Sputcn32_0415.
  Dimethylallyl diphosphate <=> tRNA containing 6-isopentenyladenosine. Dimethylallyl diphosphate + tRNA adenine <=> Diphosphate + tRNA containing 6-isopentenyladenosine (R01122, EC 2.5.1.75). Catalysed by tRNA dimethylallyltransferase: Sputcn32_3281.
  Dimethylallyl diphosphate <=> 1-Hydroxy-2-methyl-2-butenyl 4-diphosphate. Dimethylallyl diphosphate + 2 Oxidized ferredoxin + H2O <=> 1-Hydroxy-2-methyl-2-butenyl 4-diphosphate + 2 Reduced ferredoxin + 2 H+ (R08210, EC 1.17.7.4). Catalysed by 4-hydroxy-3-methylbut-2-en-1-yl diphosphate reductase: Sputcn32_1062.
  L-Valine <=> 3-Methyl-2-oxobutanoic acid. L-Valine + Pyruvate <=> 3-Methyl-2-oxobutanoic acid + L-Alanine (R01215, EC 2.6.1.66). Catalysed by alanine-synthesizing transaminase: Sputcn32_1872.
  L-Valine <=> 3-Methyl-2-oxobutanoic acid. L-Valine + H2O + NAD+ <=> 3-Methyl-2-oxobutanoic acid + Ammonia + NADH + H+ (R01434, EC 1.4.1.9). Catalysed by leucine dehydrogenase: Sputcn32_2238.
  L-Isoleucine <=> (S)-3-Methyl-2-oxopentanoic acid. L-Isoleucine + NAD+ + H2O <=> (S)-3-Methyl-2-oxopentanoic acid + Ammonia + NADH + H+ (R02196, EC 1.4.1.9). Catalysed by leucine dehydrogenase: Sputcn32_2238.
  2-Oxoglutarate <=> Succinyl-CoA. 2-Oxoglutarate + CoA + NAD+ <=> Succinyl-CoA + CO2 + NADH + H+ (R08549, EC 1.2.1.105). Catalysed by 2-oxoglutarate dehydrogenase E1 component: Sputcn32_2269; dihydrolipoyl dehydrogenase: Sputcn32_3415; 2-oxoglutarate dehydrogenase E2 component (dihydrolipoamide succinyltransferase): Sputcn32_2268.
  L-Glutamate <=> 2-Oxoglutarate. 2 L-Glutamate + NADP+ <=> L-Glutamine + 2-Oxoglutarate + NADPH + H+ (R00114, EC 1.4.1.13). Catalysed by glutamate synthase (NADPH) large chain: Sputcn32_1136; glutamate synthase (NADPH) small chain: Sputcn32_1135.
  L-Glutamate <=> L-Glutamyl 5-phosphate. ATP + L-Glutamate <=> ADP + L-Glutamyl 5-phosphate (R00239, EC 2.7.2.11). Catalysed by glutamate 5-kinase: Sputcn32_0082, Sputcn32_2976.
  L-Glutamate <=> N-Acetyl-L-glutamate. Acetyl-CoA + L-Glutamate <=> CoA + N-Acetyl-L-glutamate (R00259, EC 2.3.1.1). Catalysed by amino-acid N-acetyltransferase: Sputcn32_0465.
  N-Acetyl-L-glutamate <=> N-Acetyl-L-glutamate 5-phosphate. ATP + N-Acetyl-L-glutamate <=> ADP + N-Acetyl-L-glutamate 5-phosphate (R02649, EC 2.7.2.8). Catalysed by acetylglutamate kinase: Sputcn32_3716.
  Uroporphyrinogen I <=> Coproporphyrinogen I. Uroporphyrinogen I <=> Coproporphyrinogen I + 4 CO2 (R04972, EC 4.1.1.37). Catalysed by uroporphyrinogen decarboxylase: Sputcn32_3406.
  Heme <=> Heme O. Heme + H2O + trans,trans-Farnesyl diphosphate <=> Heme O + Diphosphate (R07411, EC 2.5.1.141). Catalysed by heme o synthase: Sputcn32_3789, Sputcn32_3862.
  Heme O <=> Heme A. Heme O + H2O + 2 Acceptor <=> Heme A + 2 Reduced acceptor (R07412, EC 1.17.99.9). Catalysed by heme a synthase: Sputcn32_3788.
  Heme <=> Biliverdin-IX-delta. Heme + 3 Reduced acceptor + 3 Oxygen <=> Biliverdin-IX-delta + CO + Fe2+ + 3 Acceptor + 3 H2O (R11816, EC 1.14.99.58). Catalysed by heme oxygenase (biliverdin-IX-beta and delta-forming): Sputcn32_0968.
  3-Phospho-D-glycerate <=> 3-Phospho-D-glyceroyl phosphate. ATP + 3-Phospho-D-glycerate <=> ADP + 3-Phospho-D-glyceroyl phosphate (R01512, EC 2.7.2.3). Catalysed by phosphoglycerate kinase: Sputcn32_0874.
  3-Phospho-D-glycerate <=> 3-Phosphonooxypyruvate. 3-Phospho-D-glycerate + NAD+ <=> 3-Phosphonooxypyruvate + NADH + H+ (R01513, EC 1.1.1.95). Catalysed by D-3-phosphoglycerate dehydrogenase / 2-oxoglutarate reductase: Sputcn32_3139.
  L-Serine <=> Pyruvate. L-Serine <=> Pyruvate + Ammonia (R00220, EC 4.3.1.17, 4.3.1.19). Catalysed by L-serine dehydratase: Sputcn32_2171; threonine dehydratase: Sputcn32_3611.
  L-Serine <=> O-Phospho-L-serine. O-Phospho-L-serine + H2O <=> L-Serine + Orthophosphate (R00582, EC 3.1.3.3). Catalysed by phosphoserine phosphatase: Sputcn32_2616, Sputcn32_2817.
  O-Phospho-L-serine <=> 3-Phosphonooxypyruvate. O-Phospho-L-serine + 2-Oxoglutarate <=> 3-Phosphonooxypyruvate + L-Glutamate (R04173, EC 2.6.1.52). Catalysed by phosphoserine aminotransferase: Sputcn32_2069.
  L-Cystathionine <=> L-Homocysteine. L-Cystathionine + H2O <=> L-Homocysteine + Ammonia + Pyruvate (R01286, EC 4.4.1.13). Catalysed by cysteine-S-conjugate beta-lyase: Sputcn32_1736.
  L-Homocysteine <=> L-Methionine. 5-Methyltetrahydrofolate + L-Homocysteine <=> Tetrahydrofolate + L-Methionine (R00946, EC 2.1.1.13). Catalysed by 5-methyltetrahydrofolate--homocysteine methyltransferase: Sputcn32_2965.
  2-(2'-Methylthio)ethylmalic acid <=> 3-(2'-Methylthio)ethylmalic acid (R08620, EC 4.2.1.170). Catalysed by 3-isopropylmalate/(R)-2-methylmalate dehydratase large subunit: Sputcn32_0473.
  2-Oxo-5-methylthiopentanoic acid <=> Homomethionine. 2-Oxo-5-methylthiopentanoic acid + L-Amino acid <=> Homomethionine + 2-Oxo acid (R08622, EC 2.6.1.-). Catalysed by branched-chain amino acid aminotransferase: Sputcn32_3649.
  L-Homocysteine <=> L-Methionine. 5-Methyltetrahydropteroyltri-L-glutamate + L-Homocysteine <=> Tetrahydropteroyltri-L-glutamate + L-Methionine (R04405, EC 2.1.1.14). Catalysed by 5-methyltetrahydropteroyltriglutamate--homocysteine methyltransferase: Sputcn32_2762, Sputcn32_3172.
  D-Glycerate <=> 2-Phospho-D-glycerate. D-Glycerate + ATP <=> 2-Phospho-D-glycerate + ADP (R08572, EC 2.7.1.165). Catalysed by glycerate 2-kinase: Sputcn32_1470.
  2-Phospho-D-glycerate <=> Phosphoenolpyruvate. 2-Phospho-D-glycerate <=> Phosphoenolpyruvate + H2O (R00658, EC 4.2.1.11). Catalysed by enolase 1/2/3: Sputcn32_2757.
  2-Phospho-D-glycerate <=> 3-Phospho-D-glycerate (R01518, EC 5.4.2.12). Catalysed by 2,3-bisphosphoglycerate-independent phosphoglycerate mutase: Sputcn32_0040.
  Ammonia <=> L-Glutamine. L-Glutamine + H2O <=> L-Glutamate + Ammonia (R00256, EC 3.5.1.2, 6.3.5.5). Catalysed by glutaminase: Sputcn32_2697; carbamoyl-phosphate synthase large subunit: Sputcn32_2939; carbamoyl-phosphate synthase small subunit: Sputcn32_2940.
  L-Proline <=> (S)-1-Pyrroline-5-carboxylate. L-Proline + NAD+ <=> (S)-1-Pyrroline-5-carboxylate + NADH + H+ (R01248, EC 1.5.1.2). Catalysed by pyrroline-5-carboxylate reductase: Sputcn32_2688.
  L-Proline <=> (S)-1-Pyrroline-5-carboxylate. L-Proline + NADP+ <=> (S)-1-Pyrroline-5-carboxylate + NADPH + H+ (R01251, EC 1.5.1.2). Catalysed by pyrroline-5-carboxylate reductase: Sputcn32_2688.
  L-Proline <=> (S)-1-Pyrroline-5-carboxylate. L-Proline + Quinone <=> (S)-1-Pyrroline-5-carboxylate + Hydroquinone (R01253, EC 1.5.5.2). Catalysed by RHH-type transcriptional regulator, proline utilization regulon repressor / proline dehydrogenase / delta 1-pyrroline-5-carboxylate dehydrogenase: Sputcn32_3099.
  ATP + Glycerol <=> ADP + sn-Glycerol 3-phosphate (R00847, EC 2.7.1.30). Catalysed by glycerol kinase: Sputcn32_0476.
  Links Glycerol and Glycerone. Glycerol + NAD+ <=> Glycerone + NADH + H+ (R01034, EC 1.1.1.6). Catalysed by glycerol dehydrogenase: Sputcn32_2945.
  CDP-diacylglycerol <=> Phosphatidylserine. CDP-diacylglycerol + L-Serine <=> CMP + Phosphatidylserine (R01800, EC 2.7.8.8). Catalysed by CDP-diacylglycerol---serine O-phosphatidyltransferase: Sputcn32_2031; CDP-diacylglycerol---serine O-phosphatidyltransferase: Sputcn32_1026.
  Phosphatidylserine <=> Phosphatidylethanolamine. Phosphatidylserine <=> Phosphatidylethanolamine + CO2 (R02055, EC 4.1.1.65). Catalysed by phosphatidylserine decarboxylase: Sputcn32_3289.
